# Carbon metabolism - Paenibacillus lentus
KEGG pathway plen01200
Organism: Paenibacillus lentus (Prokaryotes > Bacteria > Bacilli > Paenibacillus)
Projected from a reference pathway through KEGG orthologs, so not all of it need apply to this organism.
Class: Pathway map

[Glycolysis (Embden-Meyerhof pathway), glucose => pyruvate (module M00001, complete in this genome)]
1. alpha-D-Glucose => alpha-D-Glucose 6-phosphate. ATP + alpha-D-Glucose <=> ADP + alpha-D-Glucose 6-phosphate (R01786, EC 2.7.1.2). Catalysed by glucokinase: EIM92_03795, EIM92_12840.
2. alpha-D-Glucose 6-phosphate <=> D-Fructose 6-phosphate (R13199, EC 5.3.1.9). Catalysed by glucose-6-phosphate isomerase: EIM92_20700.
3. D-Fructose 6-phosphate => D-Fructose 1,6-bisphosphate. ATP + D-Fructose 6-phosphate <=> ADP + D-Fructose 1,6-bisphosphate (R00756, EC 2.7.1.11). Catalysed by 6-phosphofructokinase 1: pfkA (EIM92_19110).
4. D-Fructose 1,6-bisphosphate <=> Glycerone phosphate + D-Glyceraldehyde 3-phosphate (R01068, EC 4.1.2.13). Catalysed by fructose-bisphosphate aldolase, class II: fba (EIM92_04055).
5. Glycerone phosphate <=> D-Glyceraldehyde 3-phosphate. D-Glyceraldehyde 3-phosphate <=> Glycerone phosphate (R01015, EC 5.3.1.1). Catalysed by triosephosphate isomerase (TIM): EIM92_03690.
6. D-Glyceraldehyde 3-phosphate <=> 3-Phospho-D-glyceroyl phosphate. D-Glyceraldehyde 3-phosphate + Orthophosphate + NAD+ <=> 3-Phospho-D-glyceroyl phosphate + NADH + H+ (R01061, EC 1.2.1.12). Catalysed by glyceraldehyde 3-phosphate dehydrogenase (phosphorylating): gap (EIM92_03700).
7. 3-Phospho-D-glyceroyl phosphate <=> 3-Phospho-D-glycerate. ATP + 3-Phospho-D-glycerate <=> ADP + 3-Phospho-D-glyceroyl phosphate (R01512, EC 2.7.2.3). Catalysed by phosphoglycerate kinase: EIM92_03695.
8. 3-Phospho-D-glycerate <=> 2-Phospho-D-glycerate. 2-Phospho-D-glycerate <=> 3-Phospho-D-glycerate (R01518, EC 5.4.2.11, 5.4.2.12). Catalysed by 2,3-bisphosphoglycerate-dependent phosphoglycerate mutase: EIM92_18320, EIM92_18685; 2,3-bisphosphoglycerate-independent phosphoglycerate mutase: EIM92_03685.
9. 2-Phospho-D-glycerate <=> Phosphoenolpyruvate. 2-Phospho-D-glycerate <=> Phosphoenolpyruvate + H2O (R00658, EC 4.2.1.11). Catalysed by enolase 1/2/3: EIM92_03680.
10. Phosphoenolpyruvate => Pyruvate. ATP + Pyruvate <=> ADP + Phosphoenolpyruvate (R00200, EC 2.7.1.40). Catalysed by pyruvate kinase: pyk (EIM92_19590).

[Citrate cycle (TCA cycle, Krebs cycle) (module M00009, complete in this genome)]
1. Acetyl-CoA + Oxaloacetate <=> Citrate. Citrate + CoA <=> Acetyl-CoA + H2O + Oxaloacetate (R00351, EC 2.3.3.1). Catalysed by citrate synthase: EIM92_19570.
2. Citrate => Isocitrate. Citrate <=> cis-Aconitate + H2O (R01325, EC 4.2.1.3). Catalysed by aconitate hydratase: acnA (EIM92_00270). Then: Isocitrate <=> cis-Aconitate + H2O (R01900, EC 4.2.1.3). Catalysed by aconitate hydratase: acnA. Alternatively: Citrate <=> Isocitrate (R01324, EC 4.2.1.3). Catalysed by aconitate hydratase: acnA.
3. Isocitrate => 2-Oxoglutarate. Isocitrate + NADP+ <=> Oxalosuccinate + NADPH + H+ (R01899, EC 1.1.1.42). Catalysed by isocitrate dehydrogenase: EIM92_19565. Then: Oxalosuccinate <=> 2-Oxoglutarate + CO2 (R00268, EC 1.1.1.42). Catalysed by isocitrate dehydrogenase: EIM92_19565. Alternatively: Isocitrate + NADP+ <=> 2-Oxoglutarate + CO2 + NADPH + H+ (R00267, EC 1.1.1.42). Catalysed by isocitrate dehydrogenase: EIM92_19565.
4. 2-Oxoglutarate + Enzyme N6-(lipoyl)lysine => [Dihydrolipoyllysine-residue succinyltransferase] S-succinyldihydrolipoyllysine. Reaction R00621 then R03316 or R01700. No gene is listed for this step.
5. [Dihydrolipoyllysine-residue succinyltransferase] S-succinyldihydrolipoyllysine => Succinyl-CoA + Enzyme N6-(dihydrolipoyl)lysine. Reaction R02570. No gene is listed for this step.
6. Enzyme N6-(dihydrolipoyl)lysine => Enzyme N6-(lipoyl)lysine. Enzyme N6-(dihydrolipoyl)lysine + NAD+ <=> Enzyme N6-(lipoyl)lysine + NADH + H+ (R07618, EC 1.8.1.4). Catalysed by dihydrolipoyl dehydrogenase: lpdA (EIM92_13715), lpdA (EIM92_15570).
- Alternative to steps 4-5: 2-Oxoglutarate <=> Succinyl-CoA. 2 Reduced ferredoxin + Succinyl-CoA + CO2 + 2 H+ <=> 2 Oxidized ferredoxin + 2-Oxoglutarate + CoA (R01197, EC 1.2.7.11, 1.2.7.3). Catalysed by 2-oxoglutarate/2-oxoacid ferredoxin oxidoreductase subunit alpha: EIM92_17445; 2-oxoglutarate/2-oxoacid ferredoxin oxidoreductase subunit beta: EIM92_17440.
7. Succinyl-CoA <=> Succinate. ATP + Succinate + CoA <=> ADP + Orthophosphate + Succinyl-CoA (R00405, EC 6.2.1.5). Catalysed by succinyl-CoA synthetase alpha subunit: sucD (EIM92_17910); succinyl-CoA synthetase beta subunit: EIM92_17915.
8. Succinate <=> Fumarate. Quinone + Succinate <=> Hydroquinone + Fumarate (R02164, EC 1.3.5.1). Catalysed by succinate dehydrogenase flavoprotein subunit: sdhA (EIM92_08970); succinate dehydrogenase iron-sulfur subunit: sdhB (EIM92_08975); succinate dehydrogenase cytochrome b subunit: EIM92_08965.
9. Fumarate <=> (S)-Malate. (S)-Malate <=> Fumarate + H2O (R01082, EC 4.2.1.2). Catalysed by fumarate hydratase, class I: EIM92_19530.
10. (S)-Malate => Oxaloacetate. (S)-Malate + NAD+ <=> Oxaloacetate + NADH + H+ (R00342, EC 1.1.1.37). Catalysed by malate dehydrogenase: mdh (EIM92_19560). Alternatively: (S)-Malate + Quinone <=> Oxaloacetate + Hydroquinone (R00361, EC 1.1.5.4). Catalysed by malate dehydrogenase (quinone): EIM92_05250.

[Pentose phosphate pathway, oxidative phase, glucose-6P => ribulose-5P (module M00006, complete in this genome)]
1. beta-D-Glucose 6-phosphate => D-Glucono-1,5-lactone 6-phosphate. beta-D-Glucose 6-phosphate + NADP+ <=> D-Glucono-1,5-lactone 6-phosphate + NADPH + H+ (R02736, EC 1.1.1.363, 1.1.1.49). Catalysed by glucose-6-phosphate 1-dehydrogenase: EIM92_08495. Alternatively: beta-D-Glucose 6-phosphate + NAD+ <=> D-Glucono-1,5-lactone 6-phosphate + NADH + H+ (R10907, EC 1.1.1.363). Catalysed by glucose-6-phosphate 1-dehydrogenase: EIM92_08495.
2. D-Glucono-1,5-lactone 6-phosphate => 6-Phospho-D-gluconate. D-Glucono-1,5-lactone 6-phosphate + H2O <=> 6-Phospho-D-gluconate (R02035, EC 3.1.1.31). Catalysed by 6-phosphogluconolactonase: EIM92_01390, EIM92_18230.
3. 6-Phospho-D-gluconate => D-Ribulose 5-phosphate. 6-Phospho-D-gluconate + NADP+ <=> D-Ribulose 5-phosphate + CO2 + NADPH + H+ (R01528, EC 1.1.1.44). Catalysed by 6-phosphogluconate dehydrogenase: gnd (EIM92_04690), gndA (EIM92_12960). Alternatively: 6-Phospho-D-gluconate + NAD+ <=> D-Ribulose 5-phosphate + CO2 + NADH + H+ (R10221, EC 1.1.1.343). Catalysed by 6-phosphogluconate dehydrogenase: gnd, gndA.

[Serine biosynthesis, glycerate-3P => serine (module M00020, complete in this genome)]
1. 3-Phospho-D-glycerate => 3-Phosphonooxypyruvate. 3-Phospho-D-glycerate + NAD+ <=> 3-Phosphonooxypyruvate + NADH + H+ (R01513, EC 1.1.1.95). Catalysed by D-3-phosphoglycerate dehydrogenase / 2-oxoglutarate reductase: EIM92_14055.
2. 3-Phosphonooxypyruvate => O-Phospho-L-serine. O-Phospho-L-serine + 2-Oxoglutarate <=> 3-Phosphonooxypyruvate + L-Glutamate (R04173, EC 2.6.1.52). Catalysed by phosphoserine aminotransferase: serC (EIM92_01850), serC (EIM92_20030).
3. O-Phospho-L-serine => L-Serine. O-Phospho-L-serine + H2O <=> L-Serine + Orthophosphate (R00582, EC 3.1.3.3). Catalysed by phosphoserine phosphatase: EIM92_15425.

[Cysteine biosynthesis, serine => cysteine (module M00021, complete in this genome)]
1. L-Serine => O-Acetyl-L-serine. L-Serine + Acetyl-CoA <=> O-Acetyl-L-serine + CoA (R00586, EC 2.3.1.30). Catalysed by serine O-acetyltransferase: cysE (EIM92_07140).
2. O-Acetyl-L-serine + Hydrogen sulfide => L-Cysteine. O-Acetyl-L-serine + Hydrogen sulfide <=> L-Cysteine + Acetate (R00897, EC 2.5.1.47). Catalysed by cysteine synthase: cysK (EIM92_04340), cysK (EIM92_09620).

[Phosphate acetyltransferase-acetate kinase pathway, acetyl-CoA => acetate (module M00579, complete in this genome)]
1. Acetyl-CoA <=> Acetyl phosphate. Acetyl-CoA + Orthophosphate <=> CoA + Acetyl phosphate (R00230, EC 2.3.1.8). Catalysed by putative phosphotransacetylase: pduL (EIM92_17435).
2. Acetyl phosphate <=> Acetate. ATP + Acetate <=> ADP + Acetyl phosphate (R00315, EC 2.7.2.1). Catalysed by acetate kinase: EIM92_14470.

[Pentose phosphate pathway (Pentose phosphate cycle) (module M00004, partly present)]
1. beta-D-Glucose 6-phosphate => D-Glucono-1,5-lactone 6-phosphate. Reaction R02736 (EIM92_08495), as in step 1 of module M00006. Alternatively: Reaction R10907 (EIM92_08495), as in step 1 of module M00006.
2. D-Glucono-1,5-lactone 6-phosphate => 6-Phospho-D-gluconate. Reaction R02035 (EIM92_01390, EIM92_18230), as in step 2 of module M00006.
3. 6-Phospho-D-gluconate => D-Ribulose 5-phosphate. Reaction R01528 (gnd, gndA), as in step 3 of module M00006. Alternatively: Reaction R10221 (gnd, gndA), as in step 3 of module M00006.
4. D-Ribulose 5-phosphate <=> D-Xylulose 5-phosphate (R01529, EC 5.1.3.1). Catalysed by ribulose-phosphate 3-epimerase: EIM92_13225.
5. From the product of step 3: D-Ribulose 5-phosphate <=> D-Ribose 5-phosphate. D-Ribose 5-phosphate <=> D-Ribulose 5-phosphate (R01056, EC 5.3.1.6). Catalysed by ribose 5-phosphate isomerase A: rpiA (EIM92_18195).
6. D-Ribose 5-phosphate + D-Xylulose 5-phosphate <=> Sedoheptulose 7-phosphate + D-Glyceraldehyde 3-phosphate. Sedoheptulose 7-phosphate + D-Glyceraldehyde 3-phosphate <=> D-Ribose 5-phosphate + D-Xylulose 5-phosphate (R01641, EC 2.2.1.1). Catalysed by transketolase: tkt (EIM92_20710).
7. Sedoheptulose 7-phosphate + D-Glyceraldehyde 3-phosphate <=> D-Erythrose 4-phosphate + D-Fructose 6-phosphate. Reaction R08575. No gene is listed for this step.
8. D-Erythrose 4-phosphate + D-Xylulose 5-phosphate <=> D-Fructose 6-phosphate + D-Glyceraldehyde 3-phosphate. D-Fructose 6-phosphate + D-Glyceraldehyde 3-phosphate <=> D-Erythrose 4-phosphate + D-Xylulose 5-phosphate (R01067, EC 2.2.1.1). Catalysed by transketolase: tkt.
9. D-Fructose 6-phosphate <=> alpha-D-Glucose 6-phosphate. Reaction R13199 (EIM92_20700), as in step 2 of module M00001.
10. alpha-D-Glucose 6-phosphate <=> beta-D-Glucose 6-phosphate (R02739, EC 5.3.1.9). Catalysed by glucose-6-phosphate isomerase: EIM92_20700.

[Reductive pentose phosphate cycle (Calvin cycle) (module M00165, partly present)]
1. CO2 + D-Ribulose 1,5-bisphosphate => 3-Phospho-D-glycerate. Reaction R00024. No gene is listed for this step.
2. 3-Phospho-D-glycerate <=> 3-Phospho-D-glyceroyl phosphate. Reaction R01512 (EIM92_03695), as in step 7 of module M00001.
3. 3-Phospho-D-glyceroyl phosphate <=> D-Glyceraldehyde 3-phosphate. Reaction R01061 (gap), as in step 6 of module M00001.
4. D-Glyceraldehyde 3-phosphate <=> Glycerone phosphate. Reaction R01015 (EIM92_03690), as in step 5 of module M00001.
5. D-Glyceraldehyde 3-phosphate + Glycerone phosphate <=> D-Fructose 1,6-bisphosphate. Reaction R01068 (fba), as in step 4 of module M00001.
6. D-Fructose 1,6-bisphosphate => D-Fructose 6-phosphate. D-Fructose 1,6-bisphosphate + H2O <=> D-Fructose 6-phosphate + Orthophosphate (R00762, EC 3.1.3.11). Catalysed by fructose-1,6-bisphosphatase II: glpX (EIM92_10990).
7. D-Fructose 6-phosphate + D-Glyceraldehyde 3-phosphate <=> D-Erythrose 4-phosphate + D-Xylulose 5-phosphate. Reaction R01067 (tkt), as in step 8 of module M00004.
8. D-Erythrose 4-phosphate + Glycerone phosphate => Sedoheptulose 1,7-bisphosphate. Sedoheptulose 1,7-bisphosphate <=> Glycerone phosphate + D-Erythrose 4-phosphate (R01829, EC 4.1.2.13). Catalysed by fructose-bisphosphate aldolase, class II: fba.
9. From the product of step 7: D-Erythrose 4-phosphate + D-Fructose 6-phosphate <=> Sedoheptulose 7-phosphate + D-Glyceraldehyde 3-phosphate. Reaction R08575. No gene is listed for this step.
10. From the product of step 8: Sedoheptulose 1,7-bisphosphate => Sedoheptulose 7-phosphate. Reaction R01845. No gene is listed for this step.
11. Sedoheptulose 7-phosphate + D-Glyceraldehyde 3-phosphate <=> D-Ribose 5-phosphate + D-Xylulose 5-phosphate. Reaction R01641 (tkt), as in step 6 of module M00004.
12. D-Ribose 5-phosphate <=> D-Ribulose 5-phosphate. Reaction R01056 (rpiA), as in step 5 of module M00004.
13. From the product of step 11: D-Xylulose 5-phosphate <=> D-Ribulose 5-phosphate. Reaction R01529 (EIM92_13225), as in step 4 of module M00004.
14. D-Ribulose 5-phosphate => D-Ribulose 1,5-bisphosphate. Reaction R01523. No gene is listed for this step.

[Reductive citrate cycle (Arnon-Buchanan cycle) (module M00173, partly present)]
1. Acetyl-CoA <=> Pyruvate. 2 Reduced ferredoxin + Acetyl-CoA + CO2 + 2 H+ <=> 2 Oxidized ferredoxin + Pyruvate + CoA (R01196, EC 1.2.7.1, 1.2.7.11). Catalysed by pyruvate ferredoxin oxidoreductase alpha subunit: EIM92_17375; pyruvate ferredoxin oxidoreductase gamma subunit: EIM92_17380; 2-oxoglutarate/2-oxoacid ferredoxin oxidoreductase subunit alpha: EIM92_17445; 2-oxoglutarate/2-oxoacid ferredoxin oxidoreductase subunit beta: EIM92_17440.
2. Pyruvate => Phosphoenolpyruvate. Reaction R00199 or R00206. No gene is listed for this step.
3. Phosphoenolpyruvate => Oxaloacetate. Orthophosphate + Oxaloacetate <=> H2O + Phosphoenolpyruvate + CO2 (R00345, EC 4.1.1.31). Catalysed by phosphoenolpyruvate carboxylase: EIM92_07540.
4. Oxaloacetate <=> (S)-Malate. Reaction R00342 (mdh), as in step 10 of module M00009.
5. (S)-Malate <=> Fumarate. Reaction R01082 (EIM92_19530), as in step 9 of module M00009.
6. Fumarate <=> Succinate. Reaction R02164 (sdhA, sdhB, EIM92_08965), as in step 8 of module M00009.
7. Succinate <=> Succinyl-CoA. Reaction R00405 (sucD, EIM92_17915), as in step 7 of module M00009.
8. Succinyl-CoA <=> 2-Oxoglutarate. Reaction R01197 (EIM92_17445, EIM92_17440), as in the alternative to steps 4-5 of module M00009.
9. 2-Oxoglutarate <=> Isocitrate. Reaction R00267 (EIM92_19565), as in step 3 of module M00009.
10. Isocitrate => cis-Aconitate. Reaction R01900 (acnA), as in step 2 of module M00009.
11. cis-Aconitate => Citrate. Reaction R01325 (acnA), as in step 2 of module M00009.
12. Citrate => (3S)-Citryl-CoA. Reaction R01322. No gene is listed for this step.
13. (3S)-Citryl-CoA => Oxaloacetate + Acetyl-CoA. Reaction R00354. No gene is listed for this step.

[Semi-phosphorylative Entner-Doudoroff pathway, gluconate => glycerate-3P (module M00308, partly present)]
1. D-Gluconic acid => 2-Dehydro-3-deoxy-D-gluconate. Reaction R01538. No gene is listed for this step.
2. 2-Dehydro-3-deoxy-D-gluconate => 2-Dehydro-3-deoxy-6-phospho-D-gluconate. ATP + 2-Dehydro-3-deoxy-D-gluconate <=> ADP + 2-Dehydro-3-deoxy-6-phospho-D-gluconate (R01541, EC 2.7.1.45). Catalysed by 2-dehydro-3-deoxygluconokinase: EIM92_10950.
3. 2-Dehydro-3-deoxy-6-phospho-D-gluconate <=> D-Glyceraldehyde 3-phosphate + Pyruvate (R05605, EC 4.1.2.14). Catalysed by 2-dehydro-3-deoxyphosphogluconate aldolase / (4S)-4-hydroxy-2-oxoglutarate aldolase: EIM92_10955, EIM92_17015.
4. D-Glyceraldehyde 3-phosphate <=> 3-Phospho-D-glyceroyl phosphate. Reaction R01061 (gap), as in step 6 of module M00001.
5. 3-Phospho-D-glyceroyl phosphate <=> 3-Phospho-D-glycerate. Reaction R01512 (EIM92_03695), as in step 7 of module M00001.

[Further reactions]
- Acetyl-CoA => Malonyl-CoA. ATP + Acetyl-CoA + HCO3- <=> ADP + Orthophosphate + Malonyl-CoA (R00742, EC 6.4.1.2). Catalysed by acetyl-CoA carboxylase, biotin carboxylase subunit: accC (EIM92_13610); acetyl-CoA carboxylase carboxyl transferase subunit alpha: EIM92_19595; acetyl-CoA carboxylase carboxyl transferase subunit beta: EIM92_19600; acetyl-CoA carboxylase biotin carboxyl carrier protein: accB (EIM92_13605).
- Acetoacetyl-CoA <=> Acetyl-CoA. 2 Acetyl-CoA <=> CoA + Acetoacetyl-CoA (R00238, EC 2.3.1.9). Catalysed by acetyl-CoA C-acetyltransferase: EIM92_15890.
- Hydrogen peroxide => Oxygen. 2 Hydrogen peroxide <=> Oxygen + 2 H2O (R00009, EC 1.11.1.6). Catalysed by catalase: EIM92_05900, EIM92_16590.
- Glyoxylate + L-Glutamate => 2-Oxoglutarate + Glycine. Glycine + 2-Oxoglutarate <=> Glyoxylate + L-Glutamate (R00372, EC 2.6.1.44). Catalysed by alanine-glyoxylate transaminase / (R)-3-amino-2-methylpropionate-pyruvate transaminase: EIM92_00870.
- Glyoxylate => Glycine. L-Alanine + Glyoxylate <=> Pyruvate + Glycine (R00369, EC 2.6.1.44). Catalysed by alanine-glyoxylate transaminase / (R)-3-amino-2-methylpropionate-pyruvate transaminase: EIM92_00870.
- Glycine => L-Serine. 5,10-Methylenetetrahydrofolate + Glycine + H2O <=> Tetrahydrofolate + L-Serine (R00945, EC 2.1.2.1). Catalysed by glycine hydroxymethyltransferase: EIM92_01870, EIM92_06315.
- Glycine => Ammonia. Glycine + Tetrahydrofolate + NAD+ <=> 5,10-Methylenetetrahydrofolate + Ammonia + CO2 + NADH + H+ (R01221, EC 1.4.1.27). Catalysed by dihydrolipoyl dehydrogenase: lpdA.
- Acetate => Acetyl-CoA. ATP + Acetate + CoA <=> AMP + Diphosphate + Acetyl-CoA (R00235, EC 6.2.1.1). Catalysed by acetyl-CoA synthetase: acsA (EIM92_13025).
- 10-Formyltetrahydrofolate => 5,10-Methenyltetrahydrofolate. 5,10-Methenyltetrahydrofolate + H2O <=> 10-Formyltetrahydrofolate + H+ (R01655, EC 3.5.4.9). Catalysed by methylenetetrahydrofolate dehydrogenase (NADP+) / methenyltetrahydrofolate cyclohydrolase: folD (EIM92_13635).
- 5,10-Methenyltetrahydrofolate => 5,10-Methylenetetrahydrofolate. 5,10-Methylenetetrahydrofolate + NADP+ <=> 5,10-Methenyltetrahydrofolate + NADPH (R01220, EC 1.5.1.5). Catalysed by methylenetetrahydrofolate dehydrogenase (NADP+) / methenyltetrahydrofolate cyclohydrolase: folD.
- Dihydrolipoylprotein => Lipoylprotein. Dihydrolipoylprotein + NAD+ <=> Lipoylprotein + NADH + H+ (R03815, EC 1.8.1.4). Catalysed by dihydrolipoyl dehydrogenase: lpdA.
- D-Ribose 5-phosphate <=> 5-Phospho-alpha-D-ribose 1-diphosphate. ATP + D-Ribose 5-phosphate <=> AMP + 5-Phospho-alpha-D-ribose 1-diphosphate (R01049, EC 2.7.6.1). Catalysed by ribose-phosphate pyrophosphokinase: EIM92_03845, EIM92_04475.
- (Z)-But-2-ene-1,2,3-tricarboxylate <=> (2S,3R)-3-Hydroxybutane-1,2,3-tricarboxylate. (2S,3R)-3-Hydroxybutane-1,2,3-tricarboxylate <=> (Z)-But-2-ene-1,2,3-tricarboxylate + H2O (R04425, EC 4.2.1.99). Catalysed by aconitate hydratase A / 2-methylisocitrate dehydratase: acnA.
- Pyruvate => Acetyl-CoA. Pyruvate + CoA + NAD+ <=> Acetyl-CoA + CO2 + NADH + H+ (R00209, EC 1.2.1.104). Catalysed by pyruvate dehydrogenase E1 component subunit alpha: pdhA (EIM92_15555); pyruvate dehydrogenase E1 component subunit beta: EIM92_15560; dihydrolipoyl dehydrogenase: lpdA; pyruvate dehydrogenase E2 component (dihydrolipoyllysine-residue acetyltransferase): EIM92_15565.
- (S)-3-Hydroxybutanoyl-CoA <=> Acetoacetyl-CoA. (S)-3-Hydroxybutanoyl-CoA + NADP+ <=> Acetoacetyl-CoA + NADPH + H+ (R01976, EC 1.1.1.157). Catalysed by 3-hydroxybutyryl-CoA dehydrogenase: EIM92_14465, EIM92_22045.
- 2-Oxoglutarate => Succinyl-CoA. 2-Oxoglutarate + CoA + NAD+ <=> Succinyl-CoA + CO2 + NADH + H+ (R08549, EC 1.2.1.105). Catalysed by dihydrolipoyl dehydrogenase: lpdA.
- alpha-D-Glucose 6-phosphate <=> beta-D-Fructose 6-phosphate (R02740, EC 5.3.1.9). Catalysed by glucose-6-phosphate isomerase: EIM92_20700.
- L-Serine => Ammonia + Pyruvate. L-Serine <=> Pyruvate + Ammonia (R00220, EC 4.3.1.17, 4.3.1.19). Catalysed by L-serine dehydratase: sdaAA (EIM92_17195), sdaAB (EIM92_17200); threonine dehydratase: ilvA (EIM92_23195).
- Ammonia => Carbamoyl phosphate. ATP + Ammonia + HCO3- <=> ADP + Carbamoyl phosphate + H2O (R00150, EC 2.7.2.2). Catalysed by carbamate kinase: EIM92_16785.
- D-Gluconic acid => 6-Phospho-D-gluconate. ATP + D-Gluconic acid <=> ADP + 6-Phospho-D-gluconate (R01737, EC 2.7.1.12). Catalysed by gluconokinase: gntK (EIM92_04680).

[Modules complete in this genome]
- Serine biosynthesis, glycerate-3P => serine (M00020)
- Cysteine biosynthesis, serine => cysteine (M00021)
- Citrate cycle, first carbon oxidation, oxaloacetate => 2-oxoglutarate (M00010)
- Citrate cycle, second carbon oxidation, 2-oxoglutarate => oxaloacetate (M00011)
- Glycolysis, core module involving three-carbon compounds (M00002)
- PRPP biosynthesis, ribose-5P => PRPP (M00005)
- Pentose phosphate pathway, oxidative phase, glucose-6P => ribulose-5P (M00006)
- Glycolysis (Embden-Meyerhof pathway), glucose => pyruvate (M00001)
- Citrate cycle (TCA cycle, Krebs cycle) (M00009)
- Phosphate acetyltransferase-acetate kinase pathway, acetyl-CoA => acetate (M00579)
- CAM (Crassulacean acid metabolism), dark (M00168)
- Pyruvate oxidation, pyruvate => acetyl-CoA (M00307)
